One subsystem of iJO1366_Shen2013 (zakandrewking/hindsight), a genome-scale metabolic model of Escherichia coli str. K-12 substr. MG1655: 9 reactions and 12 genes.

1. Alanine racemase, EC 5.1.1.1
   L-Alanine <=> D-Alanine  (cytosol)
   Genes: dadX or alr

2. D-Amino acid dehydrogenase, EC 1.4.99.1
   H2O + D-Alanine + FAD => Pyruvate + FADH2 + Ammonium  (cytosol)
   Genes: dadA

3. L-alanine transaminase, EC 2.6.1.2
   2-Oxoglutarate + L-Alanine <=> Pyruvate + L-Glutamate  (cytosol)
   Genes: alaA or alaC

4. Aspartate transaminase, EC 2.6.1.1
   2-Oxoglutarate + L-Aspartate <=> L-Glutamate + Oxaloacetate  (cytosol)
   Genes: aspC

5. L-asparaginase, EC 3.5.1.1, 3.5.1.38, 3.5.5.4
   L-Asparagine + H2O => L-Aspartate + Ammonium  (periplasm)
   Genes: ansB

6. L-asparaginase, EC 3.5.1.1, 3.5.1.38, 3.5.5.4
   H2O + L-Asparagine => L-Aspartate + Ammonium  (cytosol)
   Genes: ansA or iaaA

7. Asparagine synthase (glutamine-hydrolysing), EC 6.3.5.4
   H2O + ATP + L-Aspartate + L-Glutamine => L-Asparagine + L-Glutamate + AMP + Diphosphate + H+  (cytosol)
   Genes: asnB

8. Asparagine synthetase, EC 6.3.1.1, 6.3.5.4
   ATP + L-Aspartate + Ammonium => L-Asparagine + Diphosphate + AMP + H+  (cytosol)
   Genes: asnA

9. L-aspartase, EC 4.3.1.1
   L-Aspartate => Fumarate + Ammonium  (cytosol)
   Genes: aspA

Genes: dadX, alr, alaA, alaC, ansA, iaaA, ansB, asnB, asnA, aspA, aspC, dadA

Subsystem: Alanine and Aspartate Metabolism